AGORA2 Streptococcus pneumoniae GA17328: Reactions with no subsystem
Organism: Streptococcus pneumoniae GA17328
4 reactions and 5 genes.

1. ATP synthase (four protons for one ATP) (ATPS4), EC 3.6.3.14
   ADP [cytosol] + 4 H+ [extracellular space] + phosphate [cytosol] → ATP [cytosol] + H2O [cytosol] + 3 H+ [cytosol]
   Genes: SPAR49_RS10920 and SPAR49_RS10925 and unknown gene and SPAR49_RS10930 and unknown genes and SPAR49_RS10940 and SPAR49_RS10935
   MetaNetX MNXR81785

2. Trimethylamine N-oxide reductase (menaquinol 8) (TMAOR1), EC 1.6.6.9
   H+ + Menaquinol 8 + Trimethylamine N-oxide → H2O + Menaquinone 8 + trimethylamine  (cytosol)
   MetaNetX MNXR26708

3. bio1
   0.0079397 10-Formyltetrahydrofolate + 0.0079397 2-Demethylmenaquinone 8 + 0.0079397 5-Methyltetrahydrofolate + 0.0079397 acyl carrier protein + 0.0018061 Peptidoglycan polymer (n subunits) + 0.0079397 Adenosylcobalamin + 0.0018061 Anteisoheptadecanoyllipoteichoic acid (n=24), linked, unsubstituted + 0.0018061 Anteisoheptadecanoyllipoteichoic acid (n=24), linked, N-acetyl-D-glucosamine + 0.0018061 Anteisoheptadecanoyllipoteichoic acid (n=24), linked, D-alanine substituted + 0.0018061 Anteisoheptadecanoyllipoteichoic acid (n=24), linked, glucose substituted + 0.26756 L-alanine + 0.0079397 S-Adenosyl-L-methionine + 0.1934 L-arginine + 0.14833 L-asparagine + 0.14833 L-aspartate + 41.2914 ATP + 0.0079397 calcium(2+) + 0.0079397 Chloride + 0.0085871 cardiolipin (tetraoctadecanoyl, n-C18:0) + 0.0085871 cardiolipin (14-methyl-hexadecanoyl, anteiso-C17) + 0.0085871 cardiolipin (15-methyl-hexadecanoyl, iso-C17) + 0.0079397 CoA + 0.0079397 Co2+ + 0.026124 CTP + 0.0079397 Cu2+ + 0.056954 L-cysteine + 0.016206 dATP + 0.01067 dCTP + 0.01067 dGTP + DNA replication + 0.016206 dTTP + 0.0079397 FAD + 0.0079397 Fe2+ + 0.0079397 Fe3+ + 0.261 L-glutamine + 0.261 L-glutamate + 0.40933 Glycine + 0.0018061 glycerol teichoic acid (n=45), linked, unsubstituted + 0.0018061 glycerol teichoic acid (n=45), linked, D-ala substituted + 0.0018061 glycerol teichoic acid (n=45), linked, glucose substituted + 0.0079397 Reduced glutathione + 0.042403 GTP + 41.257 H+ + 0.081948 L-histidine + 0.0018061 Isoheptadecanoyllipoteichoic acid (n=24), linked, unsubstituted + 0.0018061 Isoheptadecanoyllipoteichoic acid (n=24), linked, N-acetyl-D-glucosamine + 0.0018061 Isoheptadecanoyllipoteichoic acid (n=24), linked, D-alanine substituted + 0.0018061 Isoheptadecanoyllipoteichoic acid (n=24), linked, glucose substituted + 0.27043 L-isoleucine + 0.0079397 potassium + 0.34746 L-leucine + 0.3237 L-lysine + 0.1135 L-methionine + 0.0079397 magnesium + 0.0079397 Mn2+ + 0.0079397 Menaquinone 8 + 0.0079397 NAD+ + 0.0079397 NADP+ + 0.0085871 phosphatidylethanolamine (dioctadecanoyl, n-C18:0) + 0.0085871 Phosphatidylethanolamine (14-methyl-hexadecanoyl, anteiso-C17) + 0.0085871 Phosphatidylethanolamine (15-methyl-hexadecanoyl, iso-C17) + 0.0085871 Phosphatidylglycerol (dioctadecanoyl, n-C18:0) + 0.0085871 Phosphatidylglycerol (14-methyl-hexadecanoyl, anteiso-C17) + 0.0085871 Phosphatidylglycerol (15-methyl-hexadecanoyl, iso-C17) + 0.17619 L-phenylalanine + 0.0079397 Protoheme + 0.16103 L-proline + Protein biosynthesis + 0.0079397 Putrescine + 0.0079397 Pyridoxal 5-phosphate + 0.0079397 Ubiquinone-8 + 0.0079397 Riboflavin + RNA transcription + 0.21675 L-serine + 0.0079397 Siroheme + 0.0079397 sulfate + 0.0079397 Spermidine + 0.0018061 Stearoyllipoteichoic acid (n=24), linked, unsubstituted + 0.0018061 Stearoyllipoteichoic acid (n=24), linked, N-acetyl-D-glucosamine + 0.0018061 Stearoyllipoteichoic acid (n=24), linked, D-alanine substituted + 0.0018061 Stearoyllipoteichoic acid (n=24), linked, glucose substituted + 0.0018061 minor teichoic acid (acetylgalactosamine glucose phosphate, n=30) + 0.0079397 5,6,7,8-Tetrahydrofolate + 0.0079397 Thiamine diphosphate + 0.18684 L-threonine + 0.054496 L-tryptophan + 0.11104 L-tyrosine + 0.0018061 Undecaprenyl diphosphate + 0.028225 UTP + 0.30772 L-valine + 0.0079397 Zinc → 0.0072242 Peptidoglycan polymer (n-1 subunits) + 41.257 ADP + 0.0079397 apoprotein + Produced biomass + 0.0079397 Cobinamide + 0.0079397 5,6-Dimethylbenzimidazole + 45.354 H2O + 41.2491 phosphate + 0.1849 Diphosphate  (cytosol)

4. Trimethylamine N-oxide reductase (demethylmenaquinol 8) (TMAOR2), EC 1.6.6.9
   2-Demethylmenaquinol 8 + H+ + Trimethylamine N-oxide → 2-Demethylmenaquinone 8 + H2O + trimethylamine  (cytosol)
   MetaNetX MNXR26771